One subsystem of KBase model GCF_000178955.2, a genome-scale metabolic model of Granulicella mallensis MP5ACTX8: 11 reactions and 10 genes.
The model file names no subsystems; reactions are grouped by the subsystem or pathway that their identifiers have in BiGG, VMH, KEGG or MetaCyc, so a group may be only a fragment of its pathway.

1. CoA:apo-[acyl-carrier-protein] pantetheinephosphotransferase, EC 2.7.8.-, 2.7.8.7
   CoA + apo-ACP <-> Adenosine 3-5-bisphosphate + ACP  (cytosol)
   Genes: ACIX8_RS22555

2. ATP:pantothenate 4'-phosphotransferase, EC 2.7.1.33
   ATP + PAN <-> ADP + H+ + 4-phosphopantothenate  (cytosol)
   Genes: ACIX8_RS22850

3. (R)-4'-Phosphopantothenate:L-cysteine ligase, EC 6.3.2.5
   CTP + L-Cysteine + 4-phosphopantothenate -> PPi + CMP + 2 H+ + (R)-4'-Phosphopantothenoyl-L-cysteine  (cytosol)
   Genes: ACIX8_RS07115

4. N-[(R)-4'-Phosphopantothenoyl]-L-cysteine carboxy-lyase, EC 4.1.1.36
   H+ + (R)-4'-Phosphopantothenoyl-L-cysteine -> CO2 + Phosphopantetheine  (cytosol)
   Genes: ACIX8_RS07115

5. ATP:pantetheine-4'-phosphate adenylyltransferase, EC 2.7.7.3
   ATP + Phosphopantetheine <-> PPi + Dephospho-CoA  (cytosol)
   Genes: ACIX8_RS10455

6. ATP:dephospho-CoA 3'-phosphotransferase, EC 2.7.1.24
   ATP + Dephospho-CoA -> ADP + CoA + H+  (cytosol)
   Genes: ACIX8_RS21565

7. (R)-4'-Phosphopantothenate:L-cysteine ligase, EC 6.3.2.5, 6.3.2.51
   ATP + L-Cysteine + 4-phosphopantothenate -> PPi + AMP + 2 H+ + (R)-4'-Phosphopantothenoyl-L-cysteine  (cytosol)
   Genes: ACIX8_RS07115

8. (R)-Pantoate:NADP+ 2-oxidoreductase, EC 1.1.1.169
   NADP + Pantoate <-> NADPH + H+ + 2-Dehydropantoate  (cytosol)
   Genes: ACIX8_RS06090 or (ACIX8_RS02305 and ACIX8_RS16265)

9. 5,10-Methylenetetrahydrofolate:3-methyl-2-oxobutanoate hydroxymethyltransferase, EC 2.1.2.11
   H2O + 3-Methyl-2-oxobutanoate + 5-10-Methylenetetrahydrofolate <-> Tetrahydrofolate + 2-Dehydropantoate  (cytosol)
   Genes: ACIX8_RS07105

10. 2,3-Dihydroxy-3-methylbutanoate:NADP+ oxidoreductase (isomerizing), EC 1.1.1.86
   NADPH + H+ + ALCTT <-> NADP + 2,3-Dihydroxy-isovalerate  (cytosol)
   Genes: ACIX8_RS06090

11. 2,3-Dihydroxy-3-methylbutanoate hydro-lyase, EC 4.2.1.9
   2,3-Dihydroxy-isovalerate -> H2O + 3-Methyl-2-oxobutanoate  (cytosol)
   Genes: ACIX8_RS06115

Genes: ACIX8_RS07115, ACIX8_RS06115, ACIX8_RS21565, ACIX8_RS10455, ACIX8_RS22555, ACIX8_RS22850, ACIX8_RS06090, ACIX8_RS02305, ACIX8_RS16265, ACIX8_RS07105

Subsystem: Pantothenate and CoA biosynthesis